KBase model GCF_000828615.1: Transport
Organism: Thiolapillus brandeum
46 reactions and 32 genes.
The model file names no subsystems; reactions are grouped by the subsystem or pathway that their identifiers have in BiGG, VMH, KEGG or MetaCyc, so a group may be only a fragment of its pathway.

1. Transport of dicarboxylates, extracellular, EC 2.A.56.-.-
   H+ [extracellular space] + Fumarate [extracellular space] <=> H+ [cytosol] + Fumarate [cytosol]
   Genes: TBH_RS11520

2. Transport of succinate, extracellular, EC 2.A.56.-.-
   Succinate [extracellular space] + H+ [extracellular space] <=> Succinate [cytosol] + H+ [cytosol]
   Genes: TBH_RS11520

3. Lead (Pb+2) ABC transporter
   H2O [cytosol] + ATP [cytosol] + Pb [cytosol] => ADP [cytosol] + Phosphate [cytosol] + H+ [cytosol] + Pb [extracellular space]
   Genes: TBH_RS09195 and TBH_RS07505 and TBH_RS08030

4. oligopeptide-transporting ATPase, EC 3.6.3.23, 3.A.1.5.-
   H2O [cytosol] + ATP [cytosol] + L-alanylglycine [extracellular space] => ADP [cytosol] + Phosphate [cytosol] + H+ [cytosol] + L-alanylglycine [cytosol]
   Genes: (TBH_RS05100 and TBH_RS03965) or (TBH_RS03975 and TBH_RS05110) or (TBH_RS05105 and TBH_RS03970) or TBH_RS05120 or TBH_RS03990

5. Dipeptide transport via ABC system (ala-thr), EC 3.A.1.5.-
   H2O [cytosol] + ATP [cytosol] + ala-L-Thr-L [extracellular space] => ADP [cytosol] + Phosphate [cytosol] + H+ [cytosol] + ala-L-Thr-L [cytosol]
   Genes: (TBH_RS05100 and TBH_RS03965) or (TBH_RS03975 and TBH_RS05110) or (TBH_RS05105 and TBH_RS03970) or TBH_RS05120 or TBH_RS03990

6. phosphate ABC transporter permease protein
   PPi [cytosol] + H+ [cytosol] => PPi [extracellular space] + H+ [extracellular space]
   Genes: TBH_RS05680 and TBH_RS12905

7. Dipeptide transport via ABC system (ala-glu), EC 3.A.1.5.-
   H2O [cytosol] + ATP [cytosol] + ala-L-glu-L [extracellular space] => ADP [cytosol] + Phosphate [cytosol] + H+ [cytosol] + ala-L-glu-L [cytosol]
   Genes: (TBH_RS05100 and TBH_RS03965) or (TBH_RS03975 and TBH_RS05110) or (TBH_RS05105 and TBH_RS03970) or TBH_RS05120 or TBH_RS03990

8. salicin transport via PEP:Pyr PTS
   Phosphoenolpyruvate [cytosol] + Salicin [extracellular space] <=> Pyruvate [cytosol] + Salicin-6P [cytosol]
   Genes: TBH_RS02220

9. oligopeptide-transporting ATPase, EC 3.6.3.23, 3.A.1.5.-
   H2O [cytosol] + ATP [cytosol] + Cys-Gly [extracellular space] => ADP [cytosol] + Phosphate [cytosol] + H+ [cytosol] + Cys-Gly [cytosol]
   Genes: (TBH_RS05100 and TBH_RS03965) or (TBH_RS03975 and TBH_RS05110) or (TBH_RS05105 and TBH_RS03970) or TBH_RS05120 or TBH_RS03990

10. Ammonia transport via diffusion
   NH3 [extracellular space] <=> NH3 [cytosol]
   Genes: TBH_RS02450 and TBH_RS13165

11. oligopeptide-transporting ATPase, EC 3.6.3.23, 3.A.1.5.-
   H2O [cytosol] + ATP [cytosol] + Gly-Met [extracellular space] => ADP [cytosol] + Phosphate [cytosol] + H+ [cytosol] + Gly-Met [cytosol]
   Genes: (TBH_RS05100 and TBH_RS03965) or (TBH_RS03975 and TBH_RS05110) or (TBH_RS05105 and TBH_RS03970) or TBH_RS05120 or TBH_RS03990

12. cytochrome oxidase bo3 (ubiquinol-8: 2.5 protons)
   0.5 O2 [cytosol] + 2.5 H+ [cytosol] + Ubiquinol-8 [cytosol] => H2O [cytosol] + 2.5 H+ [extracellular space] + Ubiquinone-8 [cytosol]
   Genes: TBH_RS04425 or (TBH_RS02355 and TBH_RS02360)

13. Hexadecanoate transport via proton symport
   H+ [extracellular space] + Palmitate [extracellular space] <=> H+ [cytosol] + Palmitate [cytosol]
   Genes: TBH_RS04655 and TBH_RS12510

14. oligopeptide-transporting ATPase, EC 3.6.3.23, 3.A.1.5.-
   H2O [cytosol] + ATP [cytosol] + ala-L-asp-L [extracellular space] => ADP [cytosol] + Phosphate [cytosol] + H+ [cytosol] + ala-L-asp-L [cytosol]
   Genes: (TBH_RS05100 and TBH_RS03965) or (TBH_RS03975 and TBH_RS05110) or (TBH_RS05105 and TBH_RS03970) or TBH_RS05120 or TBH_RS03990

15. Gly-Phe ABC transporters, EC 3.A.1.5.-
   H2O [cytosol] + ATP [cytosol] + Gly-Phe [extracellular space] => ADP [cytosol] + Phosphate [cytosol] + H+ [cytosol] + Gly-Phe [cytosol]
   Genes: (TBH_RS05100 and TBH_RS03965) or (TBH_RS03975 and TBH_RS05110) or (TBH_RS05105 and TBH_RS03970) or TBH_RS05120 or TBH_RS03990

16. Gly-Cys ABC transporters, EC 3.A.1.5.-
   H2O [cytosol] + ATP [cytosol] + Gly-Cys [extracellular space] => ADP [cytosol] + Phosphate [cytosol] + H+ [cytosol] + Gly-Cys [cytosol]
   Genes: (TBH_RS05100 and TBH_RS03965) or (TBH_RS03975 and TBH_RS05110) or (TBH_RS05105 and TBH_RS03970) or TBH_RS05120 or TBH_RS03990

17. oligopeptide-transporting ATPase, EC 3.6.3.23, 3.A.1.5.-
   H2O [cytosol] + ATP [cytosol] + Gly-Gln [extracellular space] => ADP [cytosol] + Phosphate [cytosol] + H+ [cytosol] + Gly-Gln [cytosol]
   Genes: (TBH_RS05100 and TBH_RS03965) or (TBH_RS03975 and TBH_RS05110) or (TBH_RS05105 and TBH_RS03970) or TBH_RS05120 or TBH_RS03990

18. ATP phosphohydrolase (vitamin B12-importing), EC 3.6.3.33
   H2O [cytosol] + ATP [cytosol] + Vitamin B12r [extracellular space] => ADP [cytosol] + Phosphate [cytosol] + H+ [cytosol] + Vitamin B12r [cytosol]
   Genes: TBH_RS05325

19. glycine reversible transport via sodium symport
   Glycine [extracellular space] + Na+ [extracellular space] <=> Glycine [cytosol] + Na+ [cytosol]
   Genes: TBH_RS07975

20. Mg2+-importing ATPase, EC 3.6.3.2, 7.2.2.m
   H2O [cytosol] + ATP [cytosol] + Mg [extracellular space] => ADP [cytosol] + Phosphate [cytosol] + H+ [cytosol] + Mg [cytosol]

21. Inorganic phosphate transporter, EC 2.A.20.-.-
   Phosphate [cytosol] + H+ [cytosol] => Phosphate [extracellular space] + H+ [extracellular space]
   Genes: TBH_RS05680 and TBH_RS12905

22. ZN2t4
   Zn2+ [cytosol] + H+ [extracellular space] + K+ [extracellular space] <=> Zn2+ [extracellular space] + H+ [cytosol] + K+ [cytosol]
   Genes: TBH_RS07520 and TBH_RS07525 and TBH_RS07530 and TBH_RS10330

23. Gly-Try ABC transporters, EC 3.A.1.5.-
   H2O [cytosol] + ATP [cytosol] + Gly-Tyr [extracellular space] => ADP [cytosol] + Phosphate [cytosol] + H+ [cytosol] + Gly-Tyr [cytosol]
   Genes: (TBH_RS05100 and TBH_RS03965) or (TBH_RS03975 and TBH_RS05110) or (TBH_RS05105 and TBH_RS03970) or TBH_RS05120 or TBH_RS03990

24. Proton sodium antiport
   H+ [cytosol] + Na+ [extracellular space] <=> H+ [extracellular space] + Na+ [cytosol]
   Genes: TBH_RS08980

25. Tetradecanoate transport via proton symport
   H+ [extracellular space] + Myristic acid [extracellular space] <=> H+ [cytosol] + Myristic acid [cytosol]
   Genes: TBH_RS04655 and TBH_RS12510

26. chlorideion transport out via diffusion
   Cl- [cytosol] <=> Cl- [extracellular space]
   Genes: TBH_RS04060

27. oligopeptide-transporting ATPase, EC 3.6.3.23, 3.A.1.5.-
   H2O [cytosol] + ATP [cytosol] + Ala-Leu [extracellular space] => ADP [cytosol] + Phosphate [cytosol] + H+ [cytosol] + Ala-Leu [cytosol]
   Genes: (TBH_RS05100 and TBH_RS03965) or (TBH_RS03975 and TBH_RS05110) or (TBH_RS05105 and TBH_RS03970) or TBH_RS05120 or TBH_RS03990

28. cadminum transport out via antiport
   H+ [extracellular space] + K+ [extracellular space] + Cd2+ [cytosol] <=> H+ [cytosol] + K+ [cytosol] + Cd2+ [extracellular space]
   Genes: TBH_RS07520 and TBH_RS07525 and TBH_RS07530 and TBH_RS10330

29. oligopeptide-transporting ATPase, EC 3.6.3.23
   H2O [cytosol] + ATP [cytosol] + gly-asp-L [extracellular space] => ADP [cytosol] + Phosphate [cytosol] + H+ [cytosol] + gly-asp-L [cytosol]
   Genes: (TBH_RS05100 and TBH_RS03965) or (TBH_RS03975 and TBH_RS05110) or (TBH_RS05105 and TBH_RS03970) or TBH_RS05120 or TBH_RS03990

30. Dipeptide transport via ABC system (gly-pro-L), EC 3.A.1.5.-
   H2O [cytosol] + ATP [cytosol] + gly-pro-L [extracellular space] => ADP [cytosol] + Phosphate [cytosol] + H+ [cytosol] + gly-pro-L [cytosol]
   Genes: (TBH_RS05100 and TBH_RS03965) or (TBH_RS03975 and TBH_RS05110) or (TBH_RS05105 and TBH_RS03970) or TBH_RS05120 or TBH_RS03990

31. sulfate transport in via proton symport, EC 2.A.53.-.-
   Sulfate [extracellular space] + H+ [extracellular space] <=> Sulfate [cytosol] + H+ [cytosol]
   Genes: TBH_RS06555 and TBH_RS13950

32. Gly-Leu ABC transporters, EC 3.A.1.5.-
   H2O [cytosol] + ATP [cytosol] + Gly-Leu [extracellular space] => ADP [cytosol] + Phosphate [cytosol] + H+ [cytosol] + Gly-Leu [cytosol]
   Genes: (TBH_RS05100 and TBH_RS03965) or (TBH_RS03975 and TBH_RS05110) or (TBH_RS05105 and TBH_RS03970) or TBH_RS05120 or TBH_RS03990

33. O2 transport via diffusion
   O2 [extracellular space] <=> O2 [cytosol]

34. Vitamin ABC transport
   H2O [cytosol] + ATP [cytosol] + Vitamin B12 [extracellular space] => ADP [cytosol] + Phosphate [cytosol] + H+ [cytosol] + Vitamin B12 [cytosol]
   Genes: TBH_RS05325

35. Dipeptide transport via ABC system (gly-glu)
   H2O [cytosol] + ATP [cytosol] + gly-glu-L [extracellular space] => ADP [cytosol] + Phosphate [cytosol] + H+ [cytosol] + gly-glu-L [cytosol]
   Genes: (TBH_RS05100 and TBH_RS03965) or (TBH_RS03975 and TBH_RS05110) or (TBH_RS05105 and TBH_RS03970) or TBH_RS05120 or TBH_RS03990

36. oligopeptide-transporting ATPase, EC 3.6.3.23, 3.A.1.5.-
   H2O [cytosol] + ATP [cytosol] + Ala-Gln [extracellular space] => ADP [cytosol] + Phosphate [cytosol] + H+ [cytosol] + Ala-Gln [cytosol]
   Genes: (TBH_RS05100 and TBH_RS03965) or (TBH_RS03975 and TBH_RS05110) or (TBH_RS05105 and TBH_RS03970) or TBH_RS05120 or TBH_RS03990

37. Dipeptide transport via ABC system (met-ala), EC 3.A.1.5.-
   H2O [cytosol] + ATP [cytosol] + met-L-ala-L [extracellular space] => ADP [cytosol] + Phosphate [cytosol] + H+ [cytosol] + met-L-ala-L [cytosol]
   Genes: (TBH_RS05100 and TBH_RS03965) or (TBH_RS03975 and TBH_RS05110) or (TBH_RS05105 and TBH_RS03970) or TBH_RS05120 or TBH_RS03990

38. Dipeptide transport via ABC system (gly-asn), EC 3.A.1.5.-
   H2O [cytosol] + ATP [cytosol] + gly-asn-L [extracellular space] => ADP [cytosol] + Phosphate [cytosol] + H+ [cytosol] + gly-asn-L [cytosol]
   Genes: (TBH_RS05100 and TBH_RS03965) or (TBH_RS03975 and TBH_RS05110) or (TBH_RS05105 and TBH_RS03970) or TBH_RS05120 or TBH_RS03990

39. Octadecanoate transport via proton symport
   H+ [extracellular space] + ocdca [extracellular space] <=> H+ [cytosol] + ocdca [cytosol]
   Genes: TBH_RS04655 and TBH_RS12510

40. oligopeptide-transporting ATPase, EC 3.6.3.23, 3.A.1.5.-
   H2O [cytosol] + ATP [cytosol] + Ala-His [extracellular space] => ADP [cytosol] + Phosphate [cytosol] + H+ [cytosol] + Ala-His [cytosol]
   Genes: (TBH_RS05100 and TBH_RS03965) or (TBH_RS03975 and TBH_RS05110) or (TBH_RS05105 and TBH_RS03970) or TBH_RS05120 or TBH_RS03990

41. CO2 transporter via diffusion
   CO2 [extracellular space] <=> CO2 [cytosol]

42. cobalt transport in/out via permease (no H+)
   Co2+ [extracellular space] => Co2+ [cytosol]

43. Glycoaldehydye reversible transport
   Glycolaldehyde [cytosol] => Glycolaldehyde [extracellular space]

44. transport of 4-hydroxybenzyl alcohol [extraorganism-cytosol](passive)
   4-Hydroxy-benzylalcohol [cytosol] => 4-Hydroxy-benzylalcohol [extracellular space]

45. Copper transport via ABC system
   H2O [cytosol] + ATP [cytosol] + Cu2+ [extracellular space] => ADP [cytosol] + Phosphate [cytosol] + Cu2+ [cytosol] + H+ [cytosol]
   Genes: TBH_RS09195 and TBH_RS07505 and TBH_RS08030

46. Copper-transporting ATPase, EC 3.6.3.-, 3.6.3.4, 3.A.3.-.-
   H2O [cytosol] + ATP [cytosol] + Cu2+ [cytosol] => ADP [cytosol] + Phosphate [cytosol] + Cu2+ [extracellular space] + H+ [cytosol]
   Genes: TBH_RS09195 and TBH_RS07505 and TBH_RS08030